Cardiolipin Biosynthesis CL(15:1(11Z)/15:1(9Z)/16:1(9Z)/26:1(9Z)) (SMP0011120, PW011978)

Organism: Saccharomyces cerevisiae
Category: Metabolic

Summary
The biosynthesis of cardiolipin (CL) begins in the endoplasmic reticulum. Glycerone phosphate interacts with an NADPH resulting in the release of NADP and glycerol 3-phosphate. Glycerol 3-phosphate reacts with glycerol-3-phosphate O-acyltransferase resulting in the release of 1-acyl-sn-glycerol 3-phosphate (lysophosphatidic acid or LysoPA). The resulting compound reacts with an acyl-CoA via lysophosphatidate acyltransferase, resulting in the release of a phosphatidic acid (PA or 1,2-diacyl-sn-glycerol 3-phosphate). Phosphatidic acid is transported to the mitochondrial outer membrane. Once in, it gets transported into the mitochondrial inner membrane. The phosphatidic acid reacts with cytidine triphosphate through a phosphatidate cytidyltransferase resulting in the release of a CDP-diacylglycerol (CDP-DG). The resulting compound reacts with a glycerol 3-phosphate through a CDP-diacylglycerol-glycerol-3-phosphate 3-phosphatidyltransferase resulting in the release of cytidine monophosphate and phosphatidylglycerophosphate (PGP). PGP reacts with phosphatidylglycerophosphatase GEP4 resulting in the release of phosphatidylglycerol (PG). PG reacts with a CDP-DG through a cardiolipin synthase resulting in the release of CL and cytidine monophosphate. Cardiolipin remodelling begins with the removal of an acyl chain to form 1-monolysocardiolipin (1-MLCL) via the lipase Cld1p. This is followed by the enzyme Taz1p transferring an acyl chain from a phospholipid (e.g. phosphatidylcholine) to reform cardiolipin.

Proteins
Glycerol-3-phosphate O-acyltransferase 2 (GPT2, P36148); Glycerol-3-phosphate O-acyltransferase 1 (SCT1, P32784); acyl-CoA:lyso-phospholipid acyltransferase (ALE1, Q08548); Probable 1-acyl-sn-glycerol-3-phosphate acyltransferase (SLC1, P33333); Lipase 4 (TGL4, P36165); Lysophosphatidic acid:oleoyl-CoA acyltransferase 1 (LOA1, Q06508); Lipase 5 (TGL5, Q12043); CDP-diacylglycerol--glycerol-3-phosphate 3-phosphatidyltransferase (PGS1, P25578); Phosphatidate cytidylyltransferase, mitochondrial (TAM41, P53230); Phosphatidylglycerophosphatase GEP4, mitochondrial (GEP4, P38812); Protein UPS1, mitochondrial (UPS1, Q05776); Mitochondrial distribution and morphology protein 34 (MDM34, P53083); Phosphatidate cytidylyltransferase (CDS1, P38221); Mitochondrial distribution and morphology protein 35 (MDM35, O60200); Maintenance of mitochondrial morphology protein 1 (MMM1, P41800); Mitochondrial distribution and morphology protein 10 (MDM10, P18409); Mitochondrial distribution and morphology protein 12 (MDM12, Q92328); Cardiolipin synthase (CMP-forming) (CRD1, Q07560); lipase Cldp1 (CENPK1137D_3078, N1P9W4); transacylase Taz1p (CENPK1137D_1833, N1NWI7)

Metabolites
(2E)-Hexadecenoyl-CoA; 1-MLCL(0:0/16:0/16:0/16:0); 1-palmitoylglycerol 3-phosphate; 2-MLCL(16:0/16:0/16:0/0:0); CDP-DG(15:1(11Z)/15:1(9Z)); CDP-DG(16:1(9Z)/26:1(9Z)); CL(15:1(11Z)/15:1(9Z)/16:1(9Z)/26:1(9Z)); Coenzyme A; Cytidine monophosphate; Cytidine triphosphate; Glycerol 3-phosphate; Glycerone phosphate; Hydrogen Ion; NADP; NADPH; PA(15:1(11Z)/15:1(9Z)); PG(15:1(11Z)/15:1(9Z)); PGP(15:1(11Z)/15:1(9Z)); Palmityl-CoA; Phosphate; Pyrophosphate; Water

Reactions
1. Hydrogen Ion + Glycerone phosphate + NADPH => NADP + Glycerol 3-phosphate
2. (2E)-Hexadecenoyl-CoA + Glycerol 3-phosphate => Coenzyme A + 1-palmitoylglycerol 3-phosphate; catalysed by Glycerol-3-phosphate O-acyltransferase (GPT2, SCT1)
3. Palmityl-CoA + 1-palmitoylglycerol 3-phosphate => Coenzyme A + PA(15:1(11Z)/15:1(9Z)); catalysed by oleoyl-CoA: lysophosphatidate acyltransferase (LOA1, ALE1, TGL4, SLC1, TGL5)
4. Transport: PA(15:1(11Z)/15:1(9Z)) [Endoplasmic Reticulum] => PA(15:1(11Z)/15:1(9Z)) [Mitochondrial Outer Membrane]; transporter: ERMES COMPLEX (MMM1, MDM12, MDM10, MDM34)
5. Transport: PA(15:1(11Z)/15:1(9Z)) [Mitochondrial Outer Membrane] => PA(15:1(11Z)/15:1(9Z)) [Inner Membrane]; transporter: Ups1/Mdm35p heterodimer (UPS1, MDM35)
6. Cytidine triphosphate + PA(15:1(11Z)/15:1(9Z)) + Hydrogen Ion => CDP-DG(15:1(11Z)/15:1(9Z)) + Pyrophosphate; catalysed by Phosphatidate cytidylyltransferase (CDS1, TAM41); EC 2.7.7.41
7. CDP-DG(15:1(11Z)/15:1(9Z)) + Glycerol 3-phosphate => Cytidine monophosphate + Hydrogen Ion + PGP(15:1(11Z)/15:1(9Z)); catalysed by CDP-diacylglycerol--glycerol-3-phosphate 3-phosphatidyltransferase (PGS1); EC 2.7.8.5
8. Water + PGP(15:1(11Z)/15:1(9Z)) => PG(15:1(11Z)/15:1(9Z)) + Phosphate; catalysed by Phosphatidylglycerophosphatase GEP4, mitochondrial (GEP4); EC 3.1.3.27
9. PG(15:1(11Z)/15:1(9Z)) + CDP-DG(16:1(9Z)/26:1(9Z)) => Cytidine monophosphate + Hydrogen Ion + CL(15:1(11Z)/15:1(9Z)/16:1(9Z)/26:1(9Z)); catalysed by Cardiolipin synthase (CMP-forming) (CRD1); EC 2.7.8.41
10. CL(15:1(11Z)/15:1(9Z)/16:1(9Z)/26:1(9Z)) => CL(15:1(11Z)/15:1(9Z)/16:1(9Z)/26:1(9Z)) (the change is not specified)
11. CL(15:1(11Z)/15:1(9Z)/16:1(9Z)/26:1(9Z)) => 1-MLCL(0:0/16:0/16:0/16:0); catalysed by lipase Cldp1 (CENPK1137D_3078)
12. 1-MLCL(0:0/16:0/16:0/16:0) => 2-MLCL(16:0/16:0/16:0/0:0)
13. 2-MLCL(16:0/16:0/16:0/0:0) => 2-MLCL(16:0/16:0/16:0/0:0) (the change is not specified)
14. 2-MLCL(16:0/16:0/16:0/0:0) => CL(15:1(11Z)/15:1(9Z)/16:1(9Z)/26:1(9Z)); catalysed by transacylase Taz1p (CENPK1137D_1833)